520.1019 (emmamglass/ProbioticsAndWomensHealth): Ether lipid metabolism
Organism: Bordetella pertussis
4 reactions and 3 genes.
The model file names no subsystems; reactions are grouped by the subsystem or pathway that their identifiers have in BiGG, VMH, KEGG or MetaCyc, so a group may be only a fragment of its pathway.
Identifiers like bpe:BP2337 are KEGG genes, often of other species, which seem to stand in for this genome's matching genes.

- Plasmenylethanolamine + H2O ⇌ 1-Alkenyl-2-acylglycerol + H+ + Phosphoethanolamine in the cytosol. Plasmenylethanolamine ethanolamine phosphohydrolase (EC 3.1.4.3), encoded by bpe:BP2337.
- H2O + Plasmenylethanolamine ⇌ 2-Acyl-1-(1-alkenyl)-sn-glycero-3-phosphate + H+ + Aminoethanol in the cytosol. R07385 (EC 3.1.4.4), encoded by ppul:RO07_21795.
- 1-Radyl-2-acyl-sn-glycero-3-phosphocholine + H2O ⇌ 1-Alkyl-sn-glycero-3-phosphocholine + Carboxylic acid + H+ in the cytosol. Plasmanylcholine 2-acylhydrolase (EC 3.1.1.4), encoded by mep:MPQ_1389.
- H2O + Plasmenylethanolamine ⇌ 1-Alkenylglycerophosphoethanolamine + Carboxylic acid + H+ in the cytosol. Plasmenylethanolamine 2-acylhydrolase (EC 3.1.1.4), encoded by mep:MPQ_1389.